# Biosynthesis of amino acids - Empedobacter brevis
KEGG pathway ebv01230
Organism: Empedobacter brevis (Prokaryotes > Bacteria > Bacteroidota > Empedobacter)
Genes are placed on KEGG's reference pathway by orthology. The organism may not use every step.
Class: Pathway map

Lysine biosynthesis, DAP aminotransferase pathway, aspartate => lysine (module M00527, complete in this genome)
(1) L-Aspartate => 4-Phospho-L-aspartate. ATP + L-Aspartate <=> ADP + 4-Phospho-L-aspartate (R00480, EC 2.7.2.4). Catalysed by aspartate kinase: F0358_03605; bifunctional aspartokinase / homoserine dehydrogenase 1: thrA (F0358_04985).
(2) 4-Phospho-L-aspartate => L-Aspartate 4-semialdehyde. L-Aspartate 4-semialdehyde + Orthophosphate + NADP+ <=> 4-Phospho-L-aspartate + NADPH + H+ (R02291, EC 1.2.1.11). Catalysed by aspartate-semialdehyde dehydrogenase: F0358_04665.
(3) L-Aspartate 4-semialdehyde => (2S,4S)-4-Hydroxy-2,3,4,5-tetrahydrodipicolinate. L-Aspartate 4-semialdehyde + Pyruvate <=> (2S,4S)-4-Hydroxy-2,3,4,5-tetrahydrodipicolinate + H2O (R10147, EC 4.3.3.7). Catalysed by 4-hydroxy-tetrahydrodipicolinate synthase: F0358_12660, F0358_15865.
(4) (2S,4S)-4-Hydroxy-2,3,4,5-tetrahydrodipicolinate => 2,3,4,5-Tetrahydrodipicolinate. 2,3,4,5-Tetrahydrodipicolinate + NAD+ + H2O <=> (2S,4S)-4-Hydroxy-2,3,4,5-tetrahydrodipicolinate + NADH + H+ (R04198, EC 1.17.1.8). Catalysed by 4-hydroxy-tetrahydrodipicolinate reductase: F0358_10130, dapB (F0358_12240). Alternatively: 2,3,4,5-Tetrahydrodipicolinate + NADP+ + H2O <=> (2S,4S)-4-Hydroxy-2,3,4,5-tetrahydrodipicolinate + NADPH + H+ (R04199, EC 1.17.1.8). Catalysed by 4-hydroxy-tetrahydrodipicolinate reductase: F0358_10130, dapB.
(5) 2,3,4,5-Tetrahydrodipicolinate => LL-2,6-Diaminoheptanedioate. LL-2,6-Diaminoheptanedioate + 2-Oxoglutarate <=> 2,3,4,5-Tetrahydrodipicolinate + L-Glutamate + H2O (R07613, EC 2.6.1.83). Catalysed by LL-diaminopimelate aminotransferase: F0358_05475.
(6) LL-2,6-Diaminoheptanedioate <=> meso-2,6-Diaminoheptanedioate (R02735, EC 5.1.1.7). Catalysed by diaminopimelate epimerase: F0358_02460.
(7) meso-2,6-Diaminoheptanedioate => L-Lysine. meso-2,6-Diaminoheptanedioate <=> L-Lysine + CO2 (R00451, EC 4.1.1.20). Catalysed by diaminopimelate decarboxylase: lysA (F0358_00810).

Histidine biosynthesis, PRPP => histidine (module M00026, complete in this genome)
(1) 5-Phospho-alpha-D-ribose 1-diphosphate => 1-(5-Phospho-D-ribosyl)-ATP. 1-(5-Phospho-D-ribosyl)-ATP + Diphosphate <=> ATP + 5-Phospho-alpha-D-ribose 1-diphosphate (R01071, EC 2.4.2.17). Catalysed by ATP phosphoribosyltransferase: F0358_06410.
(2) 1-(5-Phospho-D-ribosyl)-ATP => Phosphoribosyl-AMP. 1-(5-Phospho-D-ribosyl)-ATP + H2O <=> Phosphoribosyl-AMP + Diphosphate (R04035, EC 3.6.1.31). Catalysed by phosphoribosyl-AMP cyclohydrolase / phosphoribosyl-ATP pyrophosphohydrolase: hisE (F0358_01010), F0358_06370.
(3) Phosphoribosyl-AMP => 5-(5-Phospho-D-ribosylaminoformimino)-1-(5-phosphoribosyl)-imidazole-4-carboxamide. Phosphoribosyl-AMP + H2O <=> 5-(5-Phospho-D-ribosylaminoformimino)-1-(5-phosphoribosyl)-imidazole-4-carboxamide (R04037, EC 3.5.4.19). Catalysed by phosphoribosyl-AMP cyclohydrolase / phosphoribosyl-ATP pyrophosphohydrolase: hisE, F0358_06370.
(4) 5-(5-Phospho-D-ribosylaminoformimino)-1-(5-phosphoribosyl)-imidazole-4-carboxamide <=> N-(5'-Phospho-D-1'-ribulosylformimino)-5-amino-1-(5''-phospho-D-ribosyl)-4-imidazolecarboxamide (R04640, EC 5.3.1.16). Catalysed by phosphoribosylformimino-5-aminoimidazole carboxamide ribotide isomerase: hisA (F0358_06380).
(5) N-(5'-Phospho-D-1'-ribulosylformimino)-5-amino-1-(5''-phospho-D-ribosyl)-4-imidazolecarboxamide => D-erythro-1-(Imidazol-4-yl)glycerol 3-phosphate. N-(5'-Phospho-D-1'-ribulosylformimino)-5-amino-1-(5''-phospho-D-ribosyl)-4-imidazolecarboxamide + L-Glutamine <=> D-erythro-1-(Imidazol-4-yl)glycerol 3-phosphate + 1-(5'-Phosphoribosyl)-5-amino-4-imidazolecarboxamide + L-Glutamate (R04558, EC 4.3.2.10). Catalysed by imidazole glycerol-phosphate synthase subunit HisF: hisF (F0358_06375); imidazole glycerol-phosphate synthase subunit HisH: hisH (F0358_06390).
(6) D-erythro-1-(Imidazol-4-yl)glycerol 3-phosphate => 3-(Imidazol-4-yl)-2-oxopropyl phosphate. D-erythro-1-(Imidazol-4-yl)glycerol 3-phosphate <=> 3-(Imidazol-4-yl)-2-oxopropyl phosphate + H2O (R03457, EC 4.2.1.19). Catalysed by imidazoleglycerol-phosphate dehydratase / histidinol-phosphatase: hisB (F0358_06395).
(7) 3-(Imidazol-4-yl)-2-oxopropyl phosphate => L-Histidinol phosphate. L-Histidinol phosphate + 2-Oxoglutarate <=> 3-(Imidazol-4-yl)-2-oxopropyl phosphate + L-Glutamate (R03243, EC 2.6.1.9). Catalysed by histidinol-phosphate aminotransferase: hisC (F0358_06400).
(8) L-Histidinol phosphate => L-Histidinol. L-Histidinol phosphate + H2O <=> L-Histidinol + Orthophosphate (R03013, EC 3.1.3.15). Catalysed by imidazoleglycerol-phosphate dehydratase / histidinol-phosphatase: hisB.
(9) L-Histidinol => L-Histidinal. L-Histidinol + NAD+ <=> L-Histidinal + NADH + H+ (R03012, EC 1.1.1.23). Catalysed by histidinol dehydrogenase: hisD (F0358_06405).
(10) L-Histidinal => L-Histidine. L-Histidinal + H2O + NAD+ <=> L-Histidine + NADH + H+ (R01163, EC 1.1.1.23). Catalysed by histidinol dehydrogenase: hisD.

Tryptophan biosynthesis, chorismate => tryptophan (module M00023, complete in this genome)
(1) Chorismate => Anthranilate. Chorismate + Ammonia <=> Anthranilate + Pyruvate + H2O (R00985, EC 4.1.3.27). Catalysed by anthranilate synthase component I: F0358_05980; anthranilate synthase component II: F0358_05975. Alternatively: Chorismate + L-Glutamine <=> Anthranilate + Pyruvate + L-Glutamate (R00986, EC 4.1.3.27). Catalysed by anthranilate synthase component I: F0358_05980; anthranilate synthase component II: F0358_05975.
(2) Anthranilate => N-(5-Phospho-D-ribosyl)anthranilate. N-(5-Phospho-D-ribosyl)anthranilate + Diphosphate <=> Anthranilate + 5-Phospho-alpha-D-ribose 1-diphosphate (R01073, EC 2.4.2.18). Catalysed by anthranilate phosphoribosyltransferase: trpD (F0358_05970).
(3) N-(5-Phospho-D-ribosyl)anthranilate <=> 1-(2-Carboxyphenylamino)-1-deoxy-D-ribulose 5-phosphate (R03509, EC 5.3.1.24). Catalysed by phosphoribosylanthranilate isomerase: F0358_01365, F0358_05960.
(4) 1-(2-Carboxyphenylamino)-1-deoxy-D-ribulose 5-phosphate => Indoleglycerol phosphate. 1-(2-Carboxyphenylamino)-1-deoxy-D-ribulose 5-phosphate <=> Indoleglycerol phosphate + CO2 + H2O (R03508, EC 4.1.1.48). Catalysed by indole-3-glycerol phosphate synthase: trpC (F0358_05965).
(5) Indoleglycerol phosphate => L-Tryptophan. L-Serine + Indoleglycerol phosphate <=> L-Tryptophan + D-Glyceraldehyde 3-phosphate + H2O (R02722, EC 4.2.1.20). Catalysed by tryptophan synthase alpha chain: F0358_06130; tryptophan synthase beta chain: trpB (F0358_05955).

Glycolysis, core module involving three-carbon compounds (module M00002, complete in this genome)
(1) Glycerone phosphate <=> D-Glyceraldehyde 3-phosphate. D-Glyceraldehyde 3-phosphate <=> Glycerone phosphate (R01015, EC 5.3.1.1). Catalysed by triosephosphate isomerase (TIM): F0358_01565.
(2) D-Glyceraldehyde 3-phosphate <=> 3-Phospho-D-glyceroyl phosphate. D-Glyceraldehyde 3-phosphate + Orthophosphate + NAD+ <=> 3-Phospho-D-glyceroyl phosphate + NADH + H+ (R01061, EC 1.2.1.12). Catalysed by glyceraldehyde 3-phosphate dehydrogenase (phosphorylating): F0358_00870, gap (F0358_11025).
(3) 3-Phospho-D-glyceroyl phosphate <=> 3-Phospho-D-glycerate. ATP + 3-Phospho-D-glycerate <=> ADP + 3-Phospho-D-glyceroyl phosphate (R01512, EC 2.7.2.3). Catalysed by phosphoglycerate kinase: F0358_04560.
(4) 3-Phospho-D-glycerate <=> 2-Phospho-D-glycerate. 2-Phospho-D-glycerate <=> 3-Phospho-D-glycerate (R01518, EC 5.4.2.12). Catalysed by 2,3-bisphosphoglycerate-independent phosphoglycerate mutase: F0358_07070.
(5) 2-Phospho-D-glycerate <=> Phosphoenolpyruvate. 2-Phospho-D-glycerate <=> Phosphoenolpyruvate + H2O (R00658, EC 4.2.1.11). Catalysed by enolase 1/2/3: F0358_01070.
(6) Phosphoenolpyruvate => Pyruvate. ATP + Pyruvate <=> ADP + Phosphoenolpyruvate (R00200, EC 2.7.1.40). Catalysed by pyruvate kinase: pyk (F0358_04255).

Threonine biosynthesis, aspartate => homoserine => threonine (module M00018, complete in this genome)
(1) L-Aspartate => 4-Phospho-L-aspartate. Reaction R00480 (F0358_03605, thrA), as in step 1 of module M00527.
(2) 4-Phospho-L-aspartate => L-Aspartate 4-semialdehyde. Reaction R02291 (F0358_04665), as in step 2 of module M00527.
(3) L-Aspartate 4-semialdehyde => L-Homoserine. L-Homoserine + NAD+ <=> L-Aspartate 4-semialdehyde + NADH + H+ (R01773, EC 1.1.1.3). Catalysed by homoserine dehydrogenase: F0358_13860; bifunctional aspartokinase / homoserine dehydrogenase 1: thrA. Alternatively: L-Homoserine + NADP+ <=> L-Aspartate 4-semialdehyde + NADPH + H+ (R01775, EC 1.1.1.3). Catalysed by homoserine dehydrogenase: F0358_13860; bifunctional aspartokinase / homoserine dehydrogenase 1: thrA.
(4) L-Homoserine => O-Phospho-L-homoserine. ATP + L-Homoserine <=> ADP + O-Phospho-L-homoserine (R01771, EC 2.7.1.39). Catalysed by homoserine kinase: F0358_04990.
(5) O-Phospho-L-homoserine => L-Threonine. O-Phospho-L-homoserine + H2O <=> L-Threonine + Orthophosphate (R01466, EC 4.2.3.1). Catalysed by threonine synthase: thrC (F0358_04995).

Pentose phosphate pathway, non-oxidative phase, fructose-6P => ribose-5P (module M00007, complete in this genome)
(1) D-Fructose 6-phosphate + D-Glyceraldehyde 3-phosphate <=> D-Erythrose 4-phosphate + D-Xylulose 5-phosphate (R01067, EC 2.2.1.1). Catalysed by transketolase: F0358_07965, F0358_07980.
(2) D-Erythrose 4-phosphate + D-Fructose 6-phosphate <=> Sedoheptulose 7-phosphate + D-Glyceraldehyde 3-phosphate. Sedoheptulose 7-phosphate + D-Glyceraldehyde 3-phosphate <=> D-Erythrose 4-phosphate + D-Fructose 6-phosphate (R08575, EC 2.2.1.2). Catalysed by transaldolase: fsa (F0358_14375).
(3) Sedoheptulose 7-phosphate + D-Glyceraldehyde 3-phosphate <=> D-Ribose 5-phosphate + D-Xylulose 5-phosphate (R01641, EC 2.2.1.1). Catalysed by transketolase: F0358_07965, F0358_07980.
(4) D-Xylulose 5-phosphate <=> D-Ribulose 5-phosphate. D-Ribulose 5-phosphate <=> D-Xylulose 5-phosphate (R01529, EC 5.1.3.1). Catalysed by ribulose-phosphate 3-epimerase: F0358_06820.
(5) D-Ribulose 5-phosphate <=> D-Ribose 5-phosphate. D-Ribose 5-phosphate <=> D-Ribulose 5-phosphate (R01056, EC 5.3.1.6). Catalysed by ribose 5-phosphate isomerase B: rpiB (F0358_04555).

Citrate cycle, first carbon oxidation, oxaloacetate => 2-oxoglutarate (module M00010, complete in this genome)
(1) Oxaloacetate + Acetyl-CoA => Citrate. Citrate + CoA <=> Acetyl-CoA + H2O + Oxaloacetate (R00351, EC 2.3.3.1). Catalysed by citrate synthase: F0358_01065.
(2) Citrate => Isocitrate. Citrate <=> cis-Aconitate + H2O (R01325, EC 4.2.1.3). Catalysed by aconitate hydratase 2 / 2-methylisocitrate dehydratase: F0358_03580; aconitate hydratase A / 2-methylisocitrate dehydratase: F0358_03575. Then: Isocitrate <=> cis-Aconitate + H2O (R01900, EC 4.2.1.3). Catalysed by aconitate hydratase 2 / 2-methylisocitrate dehydratase: F0358_03580; aconitate hydratase A / 2-methylisocitrate dehydratase: F0358_03575. Alternatively: Citrate <=> Isocitrate (R01324, EC 4.2.1.3). Catalysed by aconitate hydratase 2 / 2-methylisocitrate dehydratase: F0358_03580; aconitate hydratase A / 2-methylisocitrate dehydratase: F0358_03575.
(3) Isocitrate => 2-Oxoglutarate. Isocitrate + NADP+ <=> Oxalosuccinate + NADPH + H+ (R01899, EC 1.1.1.42). Catalysed by isocitrate dehydrogenase: F0358_06040. Then: Oxalosuccinate <=> 2-Oxoglutarate + CO2 (R00268, EC 1.1.1.42). Catalysed by isocitrate dehydrogenase: F0358_06040. Alternatively: Isocitrate + NADP+ <=> 2-Oxoglutarate + CO2 + NADPH + H+ (R00267, EC 1.1.1.42). Catalysed by isocitrate dehydrogenase: F0358_06040.

Cysteine biosynthesis, serine => cysteine (module M00021, complete in this genome)
(1) L-Serine => O-Acetyl-L-serine. L-Serine + Acetyl-CoA <=> O-Acetyl-L-serine + CoA (R00586, EC 2.3.1.30). Catalysed by serine O-acetyltransferase: F0358_02175, F0358_05415.
(2) O-Acetyl-L-serine + Hydrogen sulfide => L-Cysteine. O-Acetyl-L-serine + Hydrogen sulfide <=> L-Cysteine + Acetate (R00897, EC 2.5.1.47). Catalysed by cysteine synthase: cysK (F0358_05410).

Valine/isoleucine biosynthesis, pyruvate => valine / 2-oxobutanoate => isoleucine (module M00019, partly present)
(1) Pyruvate => (S)-2-Acetolactate. (S)-2-Acetolactate + CO2 <=> 2 Pyruvate (R00226, EC 2.2.1.6). Catalysed by acetolactate synthase I/II/III large subunit: ilvB (F0358_05090).
(2) (S)-2-Acetolactate <=> 3-Hydroxy-3-methyl-2-oxobutanoic acid (R05071, EC 1.1.1.86). Catalysed by ketol-acid reductoisomerase: ilvC (F0358_05080).
(3) 3-Hydroxy-3-methyl-2-oxobutanoic acid => (R)-2,3-Dihydroxy-3-methylbutanoate. (R)-2,3-Dihydroxy-3-methylbutanoate + NADP+ <=> 3-Hydroxy-3-methyl-2-oxobutanoic acid + NADPH + H+ (R04440, EC 1.1.1.86). Catalysed by ketol-acid reductoisomerase: ilvC.
  Alternative to steps 2-3: (S)-2-Acetolactate => (R)-2,3-Dihydroxy-3-methylbutanoate. (R)-2,3-Dihydroxy-3-methylbutanoate + NADP+ <=> (S)-2-Acetolactate + NADPH + H+ (R04439, EC 1.1.1.86). Catalysed by ketol-acid reductoisomerase: ilvC.
(4) (R)-2,3-Dihydroxy-3-methylbutanoate => 3-Methyl-2-oxobutanoic acid. (R)-2,3-Dihydroxy-3-methylbutanoate <=> 3-Methyl-2-oxobutanoic acid + H2O (R04441, EC 4.2.1.9). Catalysed by dihydroxy-acid dehydratase: ilvD (F0358_05095).
(5) 3-Methyl-2-oxobutanoic acid <=> L-Valine. L-Valine + 2-Oxoglutarate <=> 3-Methyl-2-oxobutanoic acid + L-Glutamate (R01214, EC 2.6.1.42). Catalysed by branched-chain amino acid aminotransferase: F0358_01600, F0358_14555.
(6) New starting compound: 2-Oxobutanoate => (S)-2-Aceto-2-hydroxybutanoate. Pyruvate + 2-Oxobutanoate <=> (S)-2-Aceto-2-hydroxybutanoate + CO2 (R08648, EC 2.2.1.6). Catalysed by acetolactate synthase I/II/III large subunit: ilvB.
(7) (S)-2-Aceto-2-hydroxybutanoate <=> (R)-3-Hydroxy-3-methyl-2-oxopentanoate (R05069, EC 1.1.1.86). Catalysed by ketol-acid reductoisomerase: ilvC.
(8) (R)-3-Hydroxy-3-methyl-2-oxopentanoate => (R)-2,3-Dihydroxy-3-methylpentanoate. (R)-2,3-Dihydroxy-3-methylpentanoate + NADP+ <=> (R)-3-Hydroxy-3-methyl-2-oxopentanoate + NADPH + H+ (R05068, EC 1.1.1.86). Catalysed by ketol-acid reductoisomerase: ilvC.
(9) (R)-2,3-Dihydroxy-3-methylpentanoate => (S)-3-Methyl-2-oxopentanoic acid. (R)-2,3-Dihydroxy-3-methylpentanoate <=> (S)-3-Methyl-2-oxopentanoic acid + H2O (R05070, EC 4.2.1.9). Catalysed by dihydroxy-acid dehydratase: ilvD.
(10) (S)-3-Methyl-2-oxopentanoic acid <=> L-Isoleucine. L-Isoleucine + 2-Oxoglutarate <=> (S)-3-Methyl-2-oxopentanoic acid + L-Glutamate (R02199, EC 2.6.1.42). Catalysed by branched-chain amino acid aminotransferase: F0358_01600, F0358_14555.

Lysine biosynthesis, succinyl-DAP pathway, aspartate => lysine (module M00016, partly present)
(1) L-Aspartate => 4-Phospho-L-aspartate. Reaction R00480 (F0358_03605, thrA), as in step 1 of module M00527.
(2) 4-Phospho-L-aspartate => L-Aspartate 4-semialdehyde. Reaction R02291 (F0358_04665), as in step 2 of module M00527.
(3) L-Aspartate 4-semialdehyde => (2S,4S)-4-Hydroxy-2,3,4,5-tetrahydrodipicolinate. Reaction R10147 (F0358_12660, F0358_15865), as in step 3 of module M00527.
(4) (2S,4S)-4-Hydroxy-2,3,4,5-tetrahydrodipicolinate => 2,3,4,5-Tetrahydrodipicolinate. Reaction R04198 (F0358_10130, dapB), as in step 4 of module M00527. Alternatively: Reaction R04199 (F0358_10130, dapB), as in step 4 of module M00527.
(5) 2,3,4,5-Tetrahydrodipicolinate => N-Succinyl-2-L-amino-6-oxoheptanedioate. Succinyl-CoA + 2,3,4,5-Tetrahydrodipicolinate + H2O <=> CoA + N-Succinyl-2-L-amino-6-oxoheptanedioate (R04365, EC 2.3.1.117). Catalysed by 2,3,4,5-tetrahydropyridine-2,6-dicarboxylate N-succinyltransferase: F0358_09805.
(6) N-Succinyl-2-L-amino-6-oxoheptanedioate => N-Succinyl-LL-2,6-diaminoheptanedioate. N-Succinyl-LL-2,6-diaminoheptanedioate + 2-Oxoglutarate <=> N-Succinyl-2-L-amino-6-oxoheptanedioate + L-Glutamate (R04475, EC 2.6.1.17). Catalysed by acetylornithine/N-succinyldiaminopimelate aminotransferase: F0358_01485, F0358_12580.
(7) N-Succinyl-LL-2,6-diaminoheptanedioate => LL-2,6-Diaminoheptanedioate. Reaction R02734. No gene is listed for this step.
(8) LL-2,6-Diaminoheptanedioate => meso-2,6-Diaminoheptanedioate. Reaction R02735 (F0358_02460), as in step 6 of module M00527.
(9) meso-2,6-Diaminoheptanedioate => L-Lysine. Reaction R00451 (lysA), as in step 7 of module M00527.

Methionine biosynthesis, aspartate => homoserine => methionine (module M00017, partly present)
(1) L-Aspartate => 4-Phospho-L-aspartate. Reaction R00480 (F0358_03605, thrA), as in step 1 of module M00527.
(2) 4-Phospho-L-aspartate => L-Aspartate 4-semialdehyde. Reaction R02291 (F0358_04665), as in step 2 of module M00527.
(3) L-Aspartate 4-semialdehyde => L-Homoserine. Reaction R01773 (F0358_13860, thrA), as in step 3 of module M00018. Alternatively: Reaction R01775 (F0358_13860, thrA), as in step 3 of module M00018.
(4) L-Homoserine => O-Succinyl-L-homoserine. Succinyl-CoA + L-Homoserine <=> CoA + O-Succinyl-L-homoserine (R01777, EC 2.3.1.46). Catalysed by homoserine O-acetyltransferase/O-succinyltransferase: metX (F0358_04705).
(5) O-Succinyl-L-homoserine => L-Cystathionine. Reaction R03260. No gene is listed for this step.
(6) From the product of step 3: L-Homoserine => O-Phospho-L-homoserine. Reaction R01771 (F0358_04990), as in step 4 of module M00018.
(7) O-Phospho-L-homoserine => L-Cystathionine. Reaction R13363. No gene is listed for this step.
(8) L-Cystathionine => L-Homocysteine. L-Cystathionine + H2O <=> L-Homocysteine + Ammonia + Pyruvate (R01286, EC 4.4.1.13). Catalysed by cysteine-S-conjugate beta-lyase: F0358_05765.
(9) L-Homocysteine => L-Methionine. 5-Methyltetrahydrofolate + L-Homocysteine <=> Tetrahydrofolate + L-Methionine (R00946, EC 2.1.1.13). Catalysed by 5-methyltetrahydrofolate--homocysteine methyltransferase: F0358_13865, metH (F0358_13870).

Arginine biosynthesis, glutamate => acetylcitrulline => arginine (module M00845, partly present)
(1) L-Glutamate => N-Acetyl-L-glutamate. Reaction R00259. No gene is listed for this step.
(2) N-Acetyl-L-glutamate => N-Acetyl-L-glutamate 5-phosphate. ATP + N-Acetyl-L-glutamate <=> ADP + N-Acetyl-L-glutamate 5-phosphate (R02649, EC 2.7.2.8). Catalysed by acetylglutamate kinase: argB (F0358_01515).
(3) N-Acetyl-L-glutamate 5-phosphate => N-Acetyl-L-glutamate 5-semialdehyde. N-Acetyl-L-glutamate 5-semialdehyde + Orthophosphate + NADP+ <=> N-Acetyl-L-glutamate 5-phosphate + NADPH + H+ (R03443, EC 1.2.1.38). Catalysed by N-acetyl-gamma-glutamyl-phosphate reductase: F0358_01495.
(4) N-Acetyl-L-glutamate 5-semialdehyde => N-Acetylornithine. N-Acetylornithine + 2-Oxoglutarate <=> N-Acetyl-L-glutamate 5-semialdehyde + L-Glutamate (R02283, EC 2.6.1.11). Catalysed by acetylornithine/N-succinyldiaminopimelate aminotransferase: F0358_01485, F0358_12580.
(5) N-Acetylornithine + Carbamoyl phosphate => N-Acetyl-L-citrulline. Reaction R07245. No gene is listed for this step.
(6) N-Acetyl-L-citrulline => L-Citrulline. N-Acetyl-L-citrulline + H2O <=> Acetate + L-Citrulline (R09107, EC 3.5.1.16). Catalysed by acetylornithine deacetylase: F0358_01520.
(7) L-Citrulline + L-Aspartate => N-(L-Arginino)succinate. ATP + L-Citrulline + L-Aspartate <=> AMP + Diphosphate + N-(L-Arginino)succinate (R01954, EC 6.3.4.5). Catalysed by argininosuccinate synthase: argG (F0358_01500).
(8) N-(L-Arginino)succinate => L-Arginine + Fumarate. N-(L-Arginino)succinate <=> Fumarate + L-Arginine (R01086, EC 4.3.2.1). Catalysed by argininosuccinate lyase: argH (F0358_03585).

Shikimate pathway, phosphoenolpyruvate + erythrose-4P => chorismate (module M00022, partly present)
(1) Phosphoenolpyruvate + D-Erythrose 4-phosphate => 2-Dehydro-3-deoxy-D-arabino-heptonate 7-phosphate. Reaction R01826. No gene is listed for this step.
(2) 2-Dehydro-3-deoxy-D-arabino-heptonate 7-phosphate => 3-Dehydroquinate. 2-Dehydro-3-deoxy-D-arabino-heptonate 7-phosphate <=> 3-Dehydroquinate + Orthophosphate (R03083, EC 4.2.3.4). Catalysed by 3-dehydroquinate synthase: aroB (F0358_00595).
(3) 3-Dehydroquinate => 3-Dehydroshikimate. 3-Dehydroquinate <=> 3-Dehydroshikimate + H2O (R03084, EC 4.2.1.10). Catalysed by 3-dehydroquinate dehydratase II: F0358_07475.
(4) 3-Dehydroshikimate => Shikimate. Reaction R02413. No gene is listed for this step.
(5) Shikimate => Shikimate 3-phosphate. ATP + Shikimate <=> ADP + Shikimate 3-phosphate (R02412, EC 2.7.1.71). Catalysed by shikimate kinase: F0358_00320.
(6) Shikimate 3-phosphate => 5-O-(1-Carboxyvinyl)-3-phosphoshikimate. Phosphoenolpyruvate + Shikimate 3-phosphate <=> Orthophosphate + 5-O-(1-Carboxyvinyl)-3-phosphoshikimate (R03460, EC 2.5.1.19). Catalysed by 3-phosphoshikimate 1-carboxyvinyltransferase: F0358_05430.
(7) 5-O-(1-Carboxyvinyl)-3-phosphoshikimate => Chorismate. 5-O-(1-Carboxyvinyl)-3-phosphoshikimate <=> Chorismate + Orthophosphate (R01714, EC 4.2.3.5). Catalysed by chorismate synthase: aroC (F0358_08820).

Phenylalanine biosynthesis, chorismate => phenylpyruvate => phenylalanine (module M00024, partly present)
(1) Chorismate <=> Prephenate (R01715, EC 5.4.99.5). Catalysed by chorismate mutase: F0358_05465.
(2) Prephenate => Phenylpyruvate. Prephenate <=> Phenylpyruvate + H2O + CO2 (R01373, EC 4.2.1.51). Catalysed by prephenate dehydratase: F0358_05480.
(3) Phenylpyruvate => L-Phenylalanine. L-Phenylalanine + 2-Oxoglutarate <=> Phenylpyruvate + L-Glutamate (R00694, EC 2.6.1.1, 2.6.1.9). Catalysed by aspartate aminotransferase: F0358_07000, F0358_10960; histidinol-phosphate aminotransferase: hisC.

Tyrosine biosynthesis, chorismate => HPP => tyrosine (module M00025, partly present)
(1) Chorismate => Prephenate. Reaction R01715 (F0358_05465), as in step 1 of module M00024.
(2) Prephenate => 3-(4-Hydroxyphenyl)pyruvate. Prephenate + NAD+ <=> 3-(4-Hydroxyphenyl)pyruvate + CO2 + NADH + H+ (R01728, EC 1.3.1.12). Catalysed by prephenate dehydrogenase: F0358_05470.
(3) 3-(4-Hydroxyphenyl)pyruvate => L-Tyrosine. L-Tyrosine + 2-Oxoglutarate <=> 3-(4-Hydroxyphenyl)pyruvate + L-Glutamate (R00734, EC 2.6.1.1, 2.6.1.9). Catalysed by aspartate aminotransferase: F0358_07000, F0358_10960; histidinol-phosphate aminotransferase: hisC.

Isoleucine biosynthesis, pyruvate => 2-oxobutanoate (module M00535, partly present)
(1) Pyruvate => (R)-2-Methylmalate. Reaction R07399. No gene is listed for this step.
(2) (R)-2-Methylmalate => 2-Methylmaleate. (R)-2-Methylmalate <=> 2-Methylmaleate + H2O (R03896, EC 4.2.1.35). Catalysed by 3-isopropylmalate/(R)-2-methylmalate dehydratase large subunit: leuC (F0358_07590); 3-isopropylmalate/(R)-2-methylmalate dehydratase small subunit: leuD (F0358_07595).
(3) 2-Methylmaleate => D-erythro-3-Methylmalate. 2-Methylmaleate + H2O <=> D-erythro-3-Methylmalate (R03898, EC 4.2.1.35). Catalysed by 3-isopropylmalate/(R)-2-methylmalate dehydratase large subunit: leuC; 3-isopropylmalate/(R)-2-methylmalate dehydratase small subunit: leuD.
(4) D-erythro-3-Methylmalate => 2-Oxobutanoate. 2-Oxobutanoate + CO2 + NADH + H+ <=> D-erythro-3-Methylmalate + NAD+ (R00994, EC 1.1.1.85). Catalysed by 3-isopropylmalate dehydrogenase: leuB (F0358_07600).

Serine biosynthesis, glycerate-3P => serine (module M00020, partly present)
(1) 3-Phospho-D-glycerate <=> 3-Phosphonooxypyruvate. 3-Phospho-D-glycerate + NAD+ <=> 3-Phosphonooxypyruvate + NADH + H+ (R01513, EC 1.1.1.95). Catalysed by D-3-phosphoglycerate dehydrogenase / 2-oxoglutarate reductase: F0358_00570, F0358_04510.
(2) 3-Phosphonooxypyruvate <=> O-Phospho-L-serine. O-Phospho-L-serine + 2-Oxoglutarate <=> 3-Phosphonooxypyruvate + L-Glutamate (R04173, EC 2.6.1.52). Catalysed by phosphoserine aminotransferase: serC (F0358_00575).
(3) O-Phospho-L-serine => L-Serine. Reaction R00582. No gene is listed for this step.

Formaldehyde assimilation, ribulose monophosphate pathway (module M00345, partly present)
(1) D-Ribulose 5-phosphate + Formaldehyde <=> D-arabino-Hex-3-ulose 6-phosphate. Reaction R05338. No gene is listed for this step.
(2) D-arabino-Hex-3-ulose 6-phosphate <=> D-Fructose 6-phosphate. Reaction R05339. No gene is listed for this step.
(3) D-Fructose 6-phosphate <=> D-Fructose 1,6-bisphosphate. ATP + D-Fructose 6-phosphate <=> ADP + D-Fructose 1,6-bisphosphate (R00756, EC 2.7.1.11). Catalysed by 6-phosphofructokinase 1: pfkA (F0358_11030).
(4) D-Fructose 1,6-bisphosphate <=> D-Glyceraldehyde 3-phosphate. D-Fructose 1,6-bisphosphate <=> Glycerone phosphate + D-Glyceraldehyde 3-phosphate (R01068, EC 4.1.2.13). Catalysed by fructose-bisphosphate aldolase, class II: fbaA (F0358_07805).

Further reactions
  L-Threonine => 2-Oxobutanoate. L-Threonine <=> 2-Oxobutanoate + Ammonia (R00996, EC 4.3.1.19). Catalysed by threonine dehydratase: ilvA (F0358_05075).
  L-Methionine => S-Adenosyl-L-methionine. Orthophosphate + Diphosphate + S-Adenosyl-L-methionine <=> ATP + L-Methionine + H2O (R00177, EC 2.5.1.6). Catalysed by S-adenosylmethionine synthetase: F0358_11575.
  S-Adenosyl-L-homocysteine => S-Ribosyl-L-homocysteine. S-Adenosyl-L-homocysteine + H2O <=> S-Ribosyl-L-homocysteine + Adenine (R00194, EC 3.2.2.9). Catalysed by adenosylhomocysteine nucleosidase: F0358_09060.
  N-Acetylornithine => L-Ornithine. N-Acetylornithine + H2O <=> Acetate + L-Ornithine (R00669, EC 3.5.1.16). Catalysed by acetylornithine deacetylase: F0358_01520.
  L-Arogenate => L-Phenylalanine. L-Arogenate <=> L-Phenylalanine + H2O + CO2 (R00691, EC 4.2.1.51). Catalysed by prephenate dehydratase: F0358_05480.
  L-Serine + L-Homocysteine => L-Cystathionine. L-Serine + L-Homocysteine <=> L-Cystathionine + H2O (R01290, EC 4.2.1.22). Catalysed by cystathionine beta-synthase: F0358_00585, F0358_08915.
  D-Ribose 5-phosphate => 5-Phospho-alpha-D-ribose 1-diphosphate. ATP + D-Ribose 5-phosphate <=> AMP + 5-Phospho-alpha-D-ribose 1-diphosphate (R01049, EC 2.7.6.1). Catalysed by ribose-phosphate pyrophosphokinase: F0358_04930.
  3-Methyl-2-oxobutanoic acid => alpha-Isopropylmalate. alpha-Isopropylmalate + CoA <=> Acetyl-CoA + 3-Methyl-2-oxobutanoic acid + H2O (R01213, EC 2.3.3.13). Catalysed by 2-isopropylmalate synthase: F0358_07585.
  alpha-Isopropylmalate => (2R,3S)-3-Isopropylmalate. (2R,3S)-3-Isopropylmalate <=> alpha-Isopropylmalate (R10170, EC 4.2.1.33). Catalysed by 3-isopropylmalate/(R)-2-methylmalate dehydratase large subunit: leuC; 3-isopropylmalate/(R)-2-methylmalate dehydratase small subunit: leuD.
  (2R,3S)-3-Isopropylmalate => 4-Methyl-2-oxopentanoate. (2R,3S)-3-Isopropylmalate + NAD+ <=> 4-Methyl-2-oxopentanoate + CO2 + NADH + H+ (R10052, EC 1.1.1.85). Catalysed by 3-isopropylmalate dehydrogenase: leuB.
  L-Aspartate <=> Oxaloacetate. L-Aspartate + 2-Oxoglutarate <=> Oxaloacetate + L-Glutamate (R00355, EC 2.6.1.1). Catalysed by aspartate aminotransferase: F0358_07000, F0358_10960.
  L-Aspartate => L-Asparagine. ATP + L-Aspartate + Ammonia <=> AMP + Diphosphate + L-Asparagine (R00483, EC 6.3.1.1). Catalysed by aspartate--ammonia ligase: F0358_04550.
  L-Aspartate => L-Asparagine. ATP + L-Aspartate + L-Glutamine + H2O <=> AMP + Diphosphate + L-Asparagine + L-Glutamate (R00578, EC 6.3.5.4). Catalysed by asparagine synthase (glutamine-hydrolysing): asnB (F0358_06220).
  L-Glutamate => L-Glutamine. ATP + L-Glutamate + Ammonia <=> ADP + Orthophosphate + L-Glutamine (R00253, EC 6.3.1.2). Catalysed by glutamine synthetase: F0358_07735.
  Glycine <=> L-Serine. 5,10-Methylenetetrahydrofolate + Glycine + H2O <=> Tetrahydrofolate + L-Serine (R00945, EC 2.1.2.1). Catalysed by glycine hydroxymethyltransferase: F0358_06730.
  L-Serine => Pyruvate. L-Serine <=> Pyruvate + Ammonia (R00220, EC 4.3.1.17, 4.3.1.19). Catalysed by L-serine dehydratase: F0358_10930; threonine dehydratase: ilvA.
  O-Phospho-L-serine => L-Cysteine. O-Phospho-L-serine + Hydrogen sulfide <=> L-Cysteine + Orthophosphate (R07274, EC 2.5.1.47). Catalysed by cysteine synthase: cysK.
  L-Histidinol => L-Histidine. L-Histidinol + 2 NAD+ + H2O <=> L-Histidine + 2 NADH + 2 H+ (R01158, EC 1.1.1.23). Catalysed by histidinol dehydrogenase: hisD.
  L-Leucine <=> 4-Methyl-2-oxopentanoate. L-Leucine + 2-Oxoglutarate <=> 4-Methyl-2-oxopentanoate + L-Glutamate (R01090, EC 2.6.1.42). Catalysed by branched-chain amino acid aminotransferase: F0358_01600, F0358_14555.

Modules complete in this genome
  Lysine biosynthesis, DAP aminotransferase pathway, aspartate => lysine (M00527)
  Cysteine biosynthesis, serine => cysteine (M00021)
  Tryptophan biosynthesis, chorismate => tryptophan (M00023)
  Histidine biosynthesis, PRPP => histidine (M00026)
  Citrate cycle, first carbon oxidation, oxaloacetate => 2-oxoglutarate (M00010)
  Glycolysis, core module involving three-carbon compounds (M00002)
  PRPP biosynthesis, ribose-5P => PRPP (M00005)
  Pentose phosphate pathway, non-oxidative phase, fructose-6P => ribose-5P (M00007)
  Threonine biosynthesis, aspartate => homoserine => threonine (M00018)
  Leucine biosynthesis, 2-oxoisovalerate => 2-oxoisocaproate (M00432)
